One subsystem of MegaModel for ASV02112;seqs=3053;samples=100 from 1 members (ModelSEED/MicrobiomeNotebooks), a genome-scale metabolic model of an organism or community that the file does not name: 3 reactions and 4 genes.
The model file names no subsystems; reactions are grouped by the subsystem or pathway that their identifiers have in BiGG, VMH, KEGG or MetaCyc, so a group may be only a fragment of its pathway.

1. aspartate kinase, irreversible
   L-aspartate + ATP -> 4-Phospho-L-aspartate + ADP  (cytosol)
   Genes: BLU78_RS11120

2. homoserine dehydrogenase (NADH), EC 1.1.1.3
   L-homoserine + NAD+ <-> L-Aspartate 4-semialdehyde + H+ + NADH  (cytosol)
   Genes: BLU78_RS01140

3. 3-Phospho-D-glycerateNAD+ 2-oxidoreductase, EC 1.1.1.95
   3-Phospho-D-glycerate + NAD+ <-> 3-phosphonatooxypyruvate(3-) + H+ + NADH  (cytosol)
   Genes: BLU78_RS07720 or BLU78_RS01020

Subsystem: Glycine, serine, alanine, and threonine metabolism